One subsystem of S73_minglc_871_04-11-2021 (andreas-wagner-uzh/community-assembly-2022), a genome-scale metabolic model of an organism or community that the file does not name: 3 reactions.
The model file names no subsystems; reactions are grouped by the subsystem or pathway that their identifiers have in BiGG, VMH, KEGG or MetaCyc, so a group may be only a fragment of its pathway.

1. 3-Oxopropanoate:NADP+ oxidoreductase
   NADPH + H+ + Malonate → H2O + NADP + 3-Oxopropanoate  (cytosol)

2. 3-Oxopropanoate:NAD+ oxidoreductase (decarboxylating,
   NAD + CoA + 3-Oxopropanoate → NADH + CO2 + Acetyl-CoA + H+  (cytosol)

3. Acetyl-CoA:malonate CoA-transferase
   Acetyl-CoA + Malonate ⇌ Acetate + Malonyl-CoA  (cytosol)

Subsystem: beta-Alanine metabolism